# Methylglyoxal Degradation III (SMP0529916)

Organism: Bacteroides clarus YIT 12056
Category: Metabolite Pathway / Metabolic
Propagated by homology from SMP0002091

## Summary
Methylglyoxal, also known as pyruvaldehyde, is a cytotoxic compound derived from pyruvic acid. In E. coli, there are at least eight pathways that are responsible for the detoxification of methylglyoxal. The first reaction in this pathway is the reversible reduction of pyruvaldehyde to hydroxyacetone, along with the cofactor NADPH, catalyzed by an uncharacterized protein encoded by the yghZ gene, now known to be L-glyceraldehyde 3-phosphate reductase. Following this, hydroxyacetone is oxidized into (S)-propane-1,2-diol by the glycerol dehydrogenase enzyme, using NAD as a cofactor. Finally, (S)-propane-1,2-diol is transported into the periplasmic space.